A KEGG organism pathway
Organism: Enterobacter hormaechei subsp. xiangfangensis (Prokaryotes > Bacteria > Enterobacteria > Enterobacter)
Projected from a reference pathway through KEGG orthologs, so not all of it need apply to this organism.

[Reaction sequence 1]
(1) Sulfate => Adenylyl sulfate. ATP + Sulfate <=> Diphosphate + Adenylyl sulfate (R00529, EC 2.7.7.4). Catalysed by sulfate adenylyltransferase subunit 1: BFV63_17490; sulfate adenylyltransferase subunit 2: BFV63_17495.
(2) Adenylyl sulfate => 3'-Phosphoadenylyl sulfate. ATP + Adenylyl sulfate <=> ADP + 3'-Phosphoadenylyl sulfate (R00509, EC 2.7.1.25). Catalysed by adenylylsulfate kinase: BFV63_17485.
(3) 3'-Phosphoadenylyl sulfate => Sulfite. Thioredoxin + 3'-Phosphoadenylyl sulfate <=> Thioredoxin disulfide + Sulfite + Adenosine 3',5'-bisphosphate (R02021, EC 1.8.4.8). Catalysed by phosphoadenosine phosphosulfate reductase: BFV63_17510.
(4) Sulfite => Hydrogen sulfide. Hydrogen sulfide + 3 NADP+ + 3 H2O <=> Sulfite + 3 NADPH + 3 H+ (R00858, EC 1.8.1.2). Catalysed by sulfite reductase (NADPH) flavoprotein alpha-component: BFV63_17520; sulfite reductase (NADPH) hemoprotein beta-component: BFV63_17515.

[Further reactions]
Hydrogen sulfide => L-Cysteine. O-Acetyl-L-serine + Hydrogen sulfide <=> L-Cysteine + Acetate (R00897, EC 2.5.1.47). Catalysed by cysteine synthase: BFV63_05000, BFV63_15615.

Name of this pathway: Sulfur cycle - Enterobacter hormaechei subsp. xiangfangensis
KEGG pathway exf01320
Class: Pathway map

[Modules complete in this genome]
Cysteine biosynthesis, serine => cysteine (M00021)
Assimilatory sulfate reduction, sulfate => H2S (M00176)
